M_xanthus_V4_efflux_P_Yeast (BondonMickael/M_xanthus-E_coli-Predation): Oxidative Phosphorylation
Organism: an organism or community that the file does not name
7 reactions and 10 genes.
The model file names no subsystems; reactions are grouped by the subsystem or pathway that their identifiers have in BiGG, VMH, KEGG or MetaCyc, so a group may be only a fragment of its pathway.

1. succinate dehyrdogenase (rxn10126_c)
   FADH2 + Ubiquinone-8 => FAD + H+ + Ubiquinol-8  (cytosol)
   Genes: MXAN_1072 and MXAN_5224 and MXAN_5222 and MXAN_3539 and MXAN_3540

2. quinone reductase [c] (rxn08976_c), EC 1.6.5.2, 1.6.5.3
   2-Demethylmenaquinone 8 + H+ + NADH => 2-Demethylmenaquinol 8 + NAD  (cytosol)
   Genes: MXAN_1442 and MXAN_0385

3. NAD(P) transhydrogenase (periplasm) (rxn09295_c), EC 1.6.1.1
   2 H+ [extracellular space] + NADH [cytosol] + NADP [cytosol] => 2 H+ [cytosol] + NAD [cytosol] + NADPH [cytosol]
   Genes: MXAN_2411

4. hydrogenase (ubiquinone-8: 2 protons) (periplasm) (rxn08734_c), EC 1.18.99.1
   H2 [cytosol] + 2 H+ [cytosol] + Ubiquinone-8 [cytosol] => 2 H+ [extracellular space] + Ubiquinol-8 [cytosol]
   Genes: MXAN_6913

5. Nitrate reductase (Ubiquinol-8) (periplasm) (rxn09001_c), EC 1.7.99.4
   2 H+ [cytosol] + Nitrate [cytosol] + Ubiquinol-8 [cytosol] <=> H2O [cytosol] + 2 H+ [extracellular space] + Nitrite [cytosol] + Ubiquinone-8 [cytosol]
   Genes: MXAN_5559

6. NADH dehydrogenase (menaquinone-8 & 0 protons) (rxn08971_c), EC 1.6.5.3
   H+ + Menaquinone 8 + NADH => Menaquinol 8 + NAD  (cytosol)
   Genes: MXAN_1442 and MXAN_0385

7. Nitrate reductase (Menaquinol-8) (periplasm) (rxn09003_c)
   2 H+ [cytosol] + Menaquinol 8 [cytosol] + Nitrate [cytosol] => H2O [cytosol] + 2 H+ [extracellular space] + Menaquinone 8 [cytosol] + Nitrite [cytosol]
   Genes: MXAN_5559